beta-Lactam resistance - Clavibacter michiganensis subsp. insidiosus
KEGG pathway cmh01501
Organism: Clavibacter michiganensis subsp. insidiosus (Prokaryotes > Bacteria > Actinomycetota > Clavibacter)
Projected from a reference pathway through KEGG orthologs, so not all of it need apply to this organism.
Class: Human Diseases > Drug resistance: antimicrobial

## Interactions and regulation (reference wiring, genes placed by orthology)
  Key: -> activation, -| inhibition, => induced expression, =| repressed expression, --- binding, -+- dissociation, ..> indirect effect, -/- lost interaction, ... state change.
  VO01_14520 [penP] -| beta-Lactam antibiotics
  beta-Lactam antibiotics -| VO01_08605 [ftsI]
  beta-Lactam antibiotics -> VO01_14770 [blaR1]

## Genes
  VO01_14770: peptidase [K02172]
  VO01_14520: beta-lactamase [K17836; EC 3.5.2.6]
  VO01_08605: peptidoglycan glycosyltransferase [K03587; EC 3.4.16.4]
